Glycerolipid metabolism in an organism or community that the file does not name
Subsystem of BF_RA_Cellulose (itsamit/BovineGut), a genome-scale metabolic model of an organism or community that the file does not name. It holds 6 reactions and 9 genes.
The model file names no subsystems; reactions are grouped by the subsystem or pathway that their identifiers have in BiGG, VMH, KEGG or MetaCyc, so a group may be only a fragment of its pathway.

reaction | equation | compartment | EC | gene rule | PMID
rxn00615_c0ra: ATP:glycerol 3-phosphotransferase | Glycerol + ATP ⇌ ADP + H+ + Glycerol-3-phosphate | c0ra | 2.7.1.30 | fig|6666666.1104744.peg.2513 | -
rxn00763_c0ra: Glycerol:NAD+ oxidoreductase | NAD + Glycerol ⇌ NADH + H+ + D-Glyceraldehyde | c0ra | 1.1.1.-, 1.1.1.1, 1.1.1.21 | fig|6666666.1104744.peg.3680 or fig|6666666.1104744.peg.3371 or fig|6666666.1104744.peg.3437 | -
rxn00615_c0bf: ATP:glycerol 3-phosphotransferase | ATP + Glycerol ⇌ ADP + H+ + Glycerol-3-phosphate | c0bf | 2.7.1.30 | fig|6666666.1032887.peg.3258 | -
rxn00763_c0bf: Glycerol:NAD+ oxidoreductase | NAD + Glycerol ⇌ NADH + H+ + D-Glyceraldehyde | c0bf | 1.1.1.-, 1.1.1.1, 1.1.1.21 | fig|6666666.1032887.peg.578 or fig|6666666.1032887.peg.3597 | -
rxn01286_c0bf: D-Glyceraldehyde:NAD+ oxidoreductase | H2O + NAD + D-Glyceraldehyde → NADH + 2 H+ + Glycerate | c0bf | 1.2.1.3 | fig|6666666.1032887.peg.4136 | -
rxn11609_c0bf: Digalactosyl-diacylglycerol galactohydrolase | DGDG + H2O ⇌ MGDG + Galactose | c0bf | 3.2.1.22 | fig|6666666.1032887.peg.1023 | -

Genes: fig|6666666.1104744.peg.2513, fig|6666666.1104744.peg.3680, fig|6666666.1104744.peg.3371, fig|6666666.1104744.peg.3437, fig|6666666.1032887.peg.3258, fig|6666666.1032887.peg.578, fig|6666666.1032887.peg.3597, fig|6666666.1032887.peg.1023, fig|6666666.1032887.peg.4136